One subsystem of Reduced_model_CF_ZeLa_P4_Bio146 (LewisLabUCSD/iCHO3K), a genome-scale metabolic model of an organism or community that the file does not name: 9 reactions and 25 genes.

reaction | equation | compartment | EC | gene rule | PMID
glyoxylate oxidase | h2o + NAD+ + glyoxylate => 2 H+ + NADH + oxalate | cytosol | - | Ldha or Ldhb or Uevld or LOC100751672 | -
Glycolate dehydrogenase (NADP) | H+ + NADPH + glyoxylate => NADP+ + glycolate c2h3o3 | cytosol | 1.1.1.79 | Grhpr | -
hydroxypyruvate reductase (NADH) | H+ + NADH + hydroxypyruvate => NAD+ + (s)-glycerate | cytosol | - | Grhpr or Ldhb or Ldha or LOC100770821 | -
hydroxypyruvate reductase (NADH) | H+ + NADH + hydroxypyruvate => NAD+ + d-glycerate | cytosol | 1.1.1.26, 1.1.1.29, 1.1.1.81 | Grhpr or Ldhb or Ldha or LOC100770821 | -
glycerate kinase | atp c10h12n5o13p3 + d-glycerate => H+ + adp c10h12n5o10p2 + d-glycerate 2-phosphate | cytosol | 2.7.1.165, 2.7.1.31 | Glyctk | -
Hydroxypyruvate reductase (NADPH) | H+ + NADPH + hydroxypyruvate => NADP+ + d-glycerate | cytosol | 1.1.1, 1.1.1.79, 1.1.1.81 | Grhpr | -
ketohexokinase (D-xylulose) | atp c10h12n5o13p3 + d-xylulose => H+ + adp c10h12n5o10p2 + d-xylulose 1-phosphate | cytosol | - | Khk | -
D-Fructose 1-phosphate D-glyceraldehyde-3-phosphate-lyase | d-xylulose 1-phosphate <=> dihydroxyacetone phosphate + glycolaldehyde | cytosol | 4.1.2.19 | Aldoa or Aldoc or Aldob or LOC100753853 | -
Glycolaldehyde dehydrogenase | h2o + NAD+ + glycolaldehyde => 2 H+ + NADH + glycolate c2h3o3 | cytosol | 1.2.1.21 | Aldh1a3 or LOC100755596 or LOC100761706 or LOC100768654 or LOC100757658 or LOC100757371 or LOC100768367 or Aldh7a1 or Aldh9a1 or Aldh3b2 or Aldh1a2 or LOC100756470 or Aldh8a1 | -

Genes: Aldoa, Aldoc, Aldob, LOC100753853, Aldh1a3, LOC100755596, LOC100761706, LOC100768654, LOC100757658, LOC100757371, LOC100768367, Aldh7a1, Aldh9a1, Aldh3b2, Aldh1a2, LOC100756470, Aldh8a1, Ldha, Ldhb, Uevld, LOC100751672, Glyctk, Grhpr, LOC100770821, Khk

Subsystem: GLYOXYLATE AND DICARBOXYLATE METABOLISM